Heme synthesis in Escherichia coli O157 H7 EDL933
Subsystem of AGORA2 Escherichia coli O157 H7 EDL933, a genome-scale metabolic model of Escherichia coli O157 H7 EDL933, version 2.01. It holds 9 reactions and 11 genes.

1. Ferrochelatase, Cytosol
   Fe2+ + Protoporphyrin → 2 proton + Protoheme  (cytosol)
   Genes: Z_RS02705

2. Heme O synthase, EC 2.5.1.-
   Farnesyl diphosphate + Water + Protoheme → Heme O + Diphosphate  (cytosol)
   Genes: Z_RS02470

3. glutamate-1-semialdehyde aminotransferase, EC 5.4.3.8
   L-Glutamate 1-semialdehyde ⇌ 5-Amino-4-oxopentanoate  (cytosol)
   Genes: Z_RS00810

4. Porphobilinogen Synthase, EC 4.2.1.24
   2 5-Amino-4-oxopentanoate → 2 Water + proton + Porphobilinogen  (cytosol)
   Genes: Z_RS02150

5. Hydroxymethylbilane Synthase, EC 2.5.1.61, 4.3.1.8
   Water + 4 Porphobilinogen → Hydroxymethylbilane + 4 Ammonium  (cytosol)
   Genes: Z_RS25000

6. Uroporphyrinogen-Iii Synthase, EC 4.2.1.75
   Hydroxymethylbilane → Water + Uroporphyrinogen III  (cytosol)
   Genes: (WP_000026069.1 or Z_RS24995) or (Z_RS01970 or WP_001275870.1)

7. Uroporphyrinogen Decarboxylase (Uroporphyrinogen Iii), EC 4.1.1.37
   4 proton + Uroporphyrinogen III → 4 Carbon dioxide + Coproporphyrinogen III  (cytosol)
   Genes: Z_RS26085

8. Coproporphyrinogen Oxidase (O2 Required), EC 1.3.3.3
   Coproporphyrinogen III + 2 proton + O2 → 2 Carbon dioxide + 2 Water + Protoporphyrinogen IX  (cytosol)
   Genes: Z_RS17425

9. uroporphyrinogen decarboxylase (uroporphyrinogen I), EC 4.1.1.37
   UroporphyrinogenI + 4 proton → 4 Carbon dioxide + Coproporphyrinogen I  (cytosol)
   Genes: Z_RS26085

Genes: Z_RS17425, Z_RS02705, Z_RS00810, Z_RS02470, Z_RS25000, Z_RS02150, WP_000026069.1, Z_RS24995, Z_RS01970, WP_001275870.1, Z_RS26085